bin4.mdl (vicru93/Community-scale-metabolic-modelling-in-AD): Lysine biosynthesis
Organism: an organism or community that the file does not name
6 reactions and 6 genes.
The model file names no subsystems; reactions are grouped by the subsystem or pathway that their identifiers have in BiGG, VMH, KEGG or MetaCyc, so a group may be only a fragment of its pathway.

reaction | equation | compartment | EC | gene rule | PMID
rxn01973_c0: N-Succinyl-LL-2,6-diaminoheptanedioate amidohydrolase | H2O + N-Succinyl-L-2,6-diaminopimelate <-> Succinate + LL-2,6-Diaminopimelate | cytosol | 3.5.1.18 | bin4.fa_assembly.RAST.CDS.248_mRNA and bin4.fa_assembly.RAST.CDS.248 and bin4.fa_assembly.RAST.CDS.732 and bin4.fa_assembly.RAST.CDS.732_mRNA | -
rxn03012_c0: rxn03012 | L-2-Amino-6-oxopimelate -> H2O + H+ + tetrahydrodipicolinate | cytosol | 3.5.99.- | - | -
rxn02011_c0: UDP-N-acetylmuramoyl-L-alanyl-D-glutamate:(L)-meso-2,6-diaminoheptanedioate gamma-ligase (ADP-forming) | ATP + meso-2,6-Diaminopimelate + UDP-N-acetylmuramoyl-L-alanyl-D-glutamate -> ADP + Phosphate + H+ + UDP-N-acetylmuramoyl-L-alanyl-D-gamma-glutamyl-meso-2-6-diaminopimelate | cytosol | 6.3.2.13 | - | -
rxn03164_c0: UDP-N-acetylmuramoyl-L-alanyl-D-glutamyl-meso-2,6-diaminoheptanedioate:D-alanyl-D-alanine ligase(ADP-forming) | ATP + Ala-Ala + UDP-N-acetylmuramoyl-L-alanyl-D-gamma-glutamyl-meso-2-6-diaminopimelate -> ADP + Phosphate + H+ + UDP-N-acetylmuramoyl-L-alanyl-D-glutamyl-6-carboxy-L-lysyl-D-alanyl- D-alanine | cytosol | 6.3.2.10, 6.3.2.15 | bin4.fa_assembly.RAST.CDS.629 and bin4.fa_assembly.RAST.CDS.629_mRNA | -
rxn00313_c0: meso-2,6-diaminoheptanedioate carboxy-lyase (L-lysine-forming) | H+ + meso-2,6-Diaminopimelate -> CO2 + L-Lysine | cytosol | 4.1.1.20 | - | -
rxn02928_c0: 2,3,4,5-Tetrahydrodipicolinate:NAD+ oxidoreductase | NADH + H+ + Dihydrodipicolinate -> NAD + tetrahydrodipicolinate | cytosol | 1.3.1.26 | - | -

Genes: bin4.fa_assembly.RAST.CDS.629, bin4.fa_assembly.RAST.CDS.629_mRNA, bin4.fa_assembly.RAST.CDS.248_mRNA, bin4.fa_assembly.RAST.CDS.248, bin4.fa_assembly.RAST.CDS.732, bin4.fa_assembly.RAST.CDS.732_mRNA